B_wexlerae (DriesClose/Validation-PaRMMoSaHN): wax esters biosynthesis II
Organism: an organism or community that the file does not name
33 reactions and 1 gene.

1. Butanoate:CoA ligase (AMP-forming) (rxn00873_c0), EC 6.2.1.2, 6.2.1.3
   ATP + CoA + Butyrate → PPi + H+ + AMP + Butyryl-CoA  (cytosol)
   Genes: KMAKEL_13825

2. Palmitate:CoA ligase (AMP-forming) (rxn00947_c0), EC 6.2.1.2, 6.2.1.3
   ATP + CoA + Palmitate → PPi + H+ + AMP + Palmitoyl-CoA  (cytosol)
   Genes: KMAKEL_13825

3. FACOAL140(ISO) (rxn05247_c0), EC 6.2.1.2, 6.2.1.3
   ATP + CoA + fa1 → PPi + AMP + fa1coa  (cytosol)
   Genes: KMAKEL_13825

4. FACOAL150(anteiso) (rxn05248_c0), EC 6.2.1.2, 6.2.1.3
   ATP + CoA + fa4 → PPi + AMP + fa4coa  (cytosol)
   Genes: KMAKEL_13825

5. FACOAL150(ISO) (rxn05249_c0), EC 6.2.1.2, 6.2.1.3
   ATP + CoA + fa3 → PPi + AMP + fa3coa  (cytosol)
   Genes: KMAKEL_13825

6. FACOAL160(ISO) (rxn05250_c0), EC 6.2.1.2, 6.2.1.3
   ATP + CoA + fa6 → PPi + AMP + fa6coa  (cytosol)
   Genes: KMAKEL_13825

7. FACOAL170(anteiso) (rxn05251_c0), EC 6.2.1.2, 6.2.1.3
   ATP + CoA + fa12 → PPi + AMP + fa12coa  (cytosol)
   Genes: KMAKEL_13825

8. FACOAL170(ISO) (rxn05252_c0), EC 6.2.1.2, 6.2.1.3
   ATP + CoA + fa11 → PPi + AMP + fa11coa  (cytosol)
   Genes: KMAKEL_13825

9. acyl-coenzyme A ligase (rxn05736_c0), EC 6.2.1.2, 6.2.1.3
   ATP + CoA + Myristic acid → PPi + H+ + AMP + Myristoyl-CoA  (cytosol)
   Genes: KMAKEL_13825

10. fatty-acid-CoA ligase (decanoate transport via vectoral Co-A coupling) (rxn08448_c0), EC 6.2.1.2, 6.2.1.3
   ATP [cytosol] + CoA [cytosol] + H+ [extracellular space] + Decanoate [extracellular space] → PPi [cytosol] + 2 H+ [cytosol] + AMP [cytosol] + Decanoyl-CoA [cytosol]
   Genes: KMAKEL_13825

11. fatty-acid-CoA ligase (dodecanoate transport via vectoral Co-A coupling) (rxn08449_c0), EC 6.2.1.2, 6.2.1.3
   ATP [cytosol] + CoA [cytosol] + H+ [extracellular space] + ddca [extracellular space] → PPi [cytosol] + 2 H+ [cytosol] + AMP [cytosol] + Lauroyl-CoA [cytosol]
   Genes: KMAKEL_13825

12. fatty-acid-CoA ligase (tetradecanoate transport via vectoral Co-A coupling) (rxn08450_c0), EC 6.2.1.2, 6.2.1.3
   ATP [cytosol] + CoA [cytosol] + H+ [extracellular space] + Myristic acid [extracellular space] → PPi [cytosol] + 2 H+ [cytosol] + AMP [cytosol] + Myristoyl-CoA [cytosol]
   Genes: KMAKEL_13825

13. fatty-acid-CoA ligase (tetradecenoate transport via vectoral Co-A coupling) (rxn08451_c0), EC 6.2.1.2, 6.2.1.3
   ATP [cytosol] + CoA [cytosol] + H+ [extracellular space] + tetradecenoate [extracellular space] → PPi [cytosol] + H+ [cytosol] + AMP [cytosol] + Tetradecenoyl-CoA [cytosol]
   Genes: KMAKEL_13825

14. fatty-acid-CoA ligase (hexadecanoate transport via vectoral Co-A coupling) (rxn08452_c0), EC 6.2.1.2, 6.2.1.3
   ATP [cytosol] + CoA [cytosol] + H+ [extracellular space] + Palmitate [extracellular space] → PPi [cytosol] + 2 H+ [cytosol] + AMP [cytosol] + Palmitoyl-CoA [cytosol]
   Genes: KMAKEL_13825

15. fatty-acid-CoA ligase (hexadecenoate transport via vectoral Co-A coupling) (rxn08453_c0), EC 6.2.1.2, 6.2.1.3
   ATP [cytosol] + CoA [cytosol] + H+ [extracellular space] + hexadecenoate [extracellular space] → PPi [cytosol] + H+ [cytosol] + AMP [cytosol] + Hexadecenoyl-CoA [cytosol]
   Genes: KMAKEL_13825

16. fatty-acid-CoA ligase (octadecanoate transport via vectoral Co-A coupling) (rxn08454_c0), EC 6.2.1.2, 6.2.1.3
   ATP [cytosol] + CoA [cytosol] + H+ [extracellular space] + ocdca [extracellular space] → PPi [cytosol] + 2 H+ [cytosol] + AMP [cytosol] + strcoa [cytosol]
   Genes: KMAKEL_13825

17. fatty-acid-CoA ligase (octadecenoate transport via vectoral Co-A coupling) (rxn08455_c0), EC 6.2.1.2, 6.2.1.3
   ATP [cytosol] + CoA [cytosol] + H+ [extracellular space] + octadecenoate [extracellular space] → PPi [cytosol] + H+ [cytosol] + AMP [cytosol] + Octadecenoyl-CoA [cytosol]
   Genes: KMAKEL_13825

18. fatty-acid-CoA ligase (hexanoate transport via vectoral Co-A coupling) (rxn08456_c0), EC 6.2.1.2, 6.2.1.3
   ATP [cytosol] + CoA [cytosol] + H+ [extracellular space] + Hexanoate [extracellular space] → PPi [cytosol] + 2 H+ [cytosol] + AMP [cytosol] + Hexanoyl-CoA [cytosol]
   Genes: KMAKEL_13825

19. fatty-acid-CoA ligase (octanoate transport via vectoral Co-A coupling) (rxn08457_c0), EC 6.2.1.2, 6.2.1.3
   ATP [cytosol] + CoA [cytosol] + H+ [extracellular space] + octanoate [extracellular space] → PPi [cytosol] + 2 H+ [cytosol] + AMP [cytosol] + Octanoyl-CoA [cytosol]
   Genes: KMAKEL_13825

20. octanoyl-CoA ligase (rxn09444_c0), EC 6.2.1.2, 6.2.1.3
   ATP + CoA + octanoate → PPi + H+ + AMP + Octanoyl-CoA  (cytosol)
   Genes: KMAKEL_13825

21. fatty-acid--CoA ligase (octadecynoate) (rxn09447_c0), EC 6.2.1.2, 6.2.1.3
   ATP + CoA + octadecynoate → PPi + AMP + Octadecynoyl-CoA  (cytosol)
   Genes: KMAKEL_13825

22. acyl-coenzyme A ligase (rxn09449_c0), EC 6.2.1.2, 6.2.1.3
   ATP + CoA + ocdca → PPi + H+ + AMP + strcoa  (cytosol)
   Genes: KMAKEL_13825

23. acyl-coenzyme A ligase (rxn09452_c0), EC 6.2.1.2, 6.2.1.3
   ATP + CoA + ddca → PPi + H+ + AMP + Lauroyl-CoA  (cytosol)
   Genes: KMAKEL_13825

24. fatty-acid--CoA ligase (decanoate), peroxisomal (rxn09453_c0), EC 6.2.1.2, 6.2.1.3
   ATP + CoA + Decanoate → PPi + H+ + AMP + Decanoyl-CoA  (cytosol)
   Genes: KMAKEL_13825

25. fatty-acid--CoA ligase (Iso-C16:1) (rxn10019_c0), EC 6.2.1.2, 6.2.1.3
   ATP + CoA + Fatty acid (Iso-C16:1) ⇌ PPi + H+ + AMP + Iso-C16:1 CoA  (cytosol)
   Genes: KMAKEL_13825

26. fatty-acid--CoA ligase (anteiso-C17:1) (rxn10020_c0), EC 6.2.1.2, 6.2.1.3
   ATP + CoA + Fatty acid (Anteiso-C17:1) ⇌ PPi + H+ + AMP + Anteiso-C17:1 CoA  (cytosol)
   Genes: KMAKEL_13825

27. fatty-acid--CoA ligase (Iso-C17:1) (rxn10021_c0), EC 6.2.1.2, 6.2.1.3
   ATP + CoA + Fatty acid (Iso-C17:1) ⇌ PPi + H+ + AMP + Iso-C17:1 CoA  (cytosol)
   Genes: KMAKEL_13825

28. fatty-acid--CoA ligase (Iso-C14:0) (rxn10404_c0), EC 6.2.1.2, 6.2.1.3
   ATP + CoA + fa1 → PPi + AMP + Iso-C14:0 CoA  (cytosol)
   Genes: KMAKEL_13825

29. fatty-acid--CoA ligase (anteiso-C15:0) (rxn10405_c0), EC 6.2.1.2, 6.2.1.3
   ATP + CoA + fa4 → PPi + AMP + Anteiso-C15:0 CoA  (cytosol)
   Genes: KMAKEL_13825

30. fatty-acid--CoA ligase (Iso-C15:0) (rxn10406_c0), EC 6.2.1.2, 6.2.1.3
   ATP + CoA + fa3 → PPi + AMP + Iso-C15:0 CoA  (cytosol)
   Genes: KMAKEL_13825

31. fatty-acid--CoA ligase (Iso-C16:0) (rxn10407_c0), EC 6.2.1.2, 6.2.1.3
   ATP + CoA + fa6 → PPi + AMP + Iso-C16:0 CoA  (cytosol)
   Genes: KMAKEL_13825

32. fatty-acid--CoA ligase (Iso-C17:0) (rxn10409_c0), EC 6.2.1.2, 6.2.1.3
   ATP + CoA + fa11 → PPi + AMP + Iso-C17:0 CoA  (cytosol)
   Genes: KMAKEL_13825

33. acyl coa transferase (c18:1(c9)) (rxn12282_c0), EC 6.2.1.2, 6.2.1.3
   ATP + CoA + Oleate → PPi + H+ + AMP + cis-octadec-9-enoyl-coa  (cytosol)
   Genes: KMAKEL_13825